# De Novo Triacylglycerol Biosynthesis TG(20:0/18:4(6Z,9Z,12Z,15Z)/20:4(5Z,8Z,11Z,14Z)) (SMP0152975)

Organism: Bos taurus
Category: Metabolite Pathway / Metabolic
Propagated by homology from SMP0019376

## Reactions among these elements
1. Dihydroxyacetone phosphate + NADH => Glycerol 3-phosphate + NAD; catalysed by Glycerol-3-phosphate dehydrogenase [NAD(+)], cytoplasmic (GPD1)
2. Eicosanoyl-CoA + Glycerol 3-phosphate => Coenzyme A + LysoPA(20:0/0:0); catalysed by Glycerol-3-phosphate acyltransferase (GNPAT)
3. LysoPA(20:0/0:0) + Stearidonoyl-CoA => Coenzyme A + PA(20:0/18:4(6Z,9Z,12Z,15Z)); catalysed by 1-Acyl-sn-glycerol-3-phosphate acyltransferase
4. PA(20:0/18:4(6Z,9Z,12Z,15Z)) + Water => DG(20:0/18:4(6Z,9Z,12Z,15Z)/0:0) + Phosphate; catalysed by Phosphatidate phosphatase
5. DG(20:0/18:4(6Z,9Z,12Z,15Z)/0:0) + Arachidonyl-CoA => TG(20:0/18:4(6Z,9Z,12Z,15Z)/20:4(5Z,8Z,11Z,14Z)) + Coenzyme A; catalysed by Diacylglycerol O-acyltransferase

## Proteins
Glycerol-3-phosphate dehydrogenase [NAD(+)], cytoplasmic (GPD1, Q5EA88)

## Metabolites
Arachidonyl-CoA; Coenzyme A; DG(20:0/18:4(6Z,9Z,12Z,15Z)/0:0); Dihydroxyacetone phosphate; Eicosanoyl-CoA; Glycerol 3-phosphate; Hydrogen Ion; LysoPA(20:0/0:0); NAD; NADH; PA(20:0/18:4(6Z,9Z,12Z,15Z)); Phosphate; Stearidonoyl-CoA; TG(20:0/18:4(6Z,9Z,12Z,15Z)/20:4(5Z,8Z,11Z,14Z)); Water

## Description
A triglyceride (TG, triacylglycerol, TAG, or triacylglyceride) is an ester derived from glycerol and three fatty acids. Triglycerides are the main constituents of body fat in humans and other animals, as well as vegetable fat. They are also present in the blood to enable the bidirectional transference of adipose fat and blood glucose from the liver, and are a major component of human skin oils. (Wikipedia) De novo biosynthesis of triglycerides is also known as the phosphatidic acid pathway, and it is mainly associated with the liver and adipose tissue. All membrane-localized enzymes are coloured dark green in the image. First, dihydroxyacetone phosphate (or glycerone phosphate) from glycolysis is used by the cytosolic enzyme glycerol-3-phosphate dehydrogenase [NAD(+)] to synthesize sn-glycerol 3-phosphate. Second, the mitochondrial outer membrane enzyme glycerol-3-phosphate acyltransferase esterifies an acyl-group to the sn-1 position of sn-glycerol 3-phosphate to form 1-acyl-sn-glycerol 3-phosphate (lysophosphatidic acid or LPA). The next three steps are localized to the endoplasmic reticulum membrane. The enzyme 1-acyl-sn-glycerol-3-phosphate acyltransferase converts LPA into phosphatidic acid (1,2-diacyl-sn-glycerol 3-phosphate) by esterifying an acyl-group to the sn-2 position of the glycerol backbone. Next, magnesium-dependent phosphatidate phosphatase catalyzes the conversion of phosphatidic acid into diacylglycerol. Last, the enzyme diacylglycerol O-acyltransferase synthesizes triacylglycerol from diacylglycerol and a fatty acyl-CoA.

## References
PMID 16305752, PMID 16276094, PMID 11860120, PMID 19393038, PMID 11827942, PMID 12077321